Alternate Carbon Metabolism in an organism or community that the file does not name
Subsystem of SRR9220099.asm1 (Gibbons-Lab/2021_microbiome_course_data), a genome-scale metabolic model of an organism or community that the file does not name. It holds 215 reactions and 253 genes.
The model file names no subsystems; reactions are grouped by the subsystem or pathway that their identifiers have in BiGG, VMH, KEGG or MetaCyc, so a group may be only a fragment of its pathway.

1. S-Propane-1,2-diol facilitated transport
   (S)-Propane-1,2-diol [extracellular space] <=> (S)-Propane-1,2-diol [cytosol]
   Genes: k141_99_41

2. Lacaldehyde reductase (S-propane-1,2-diol forming), EC 1.1.1.77
   H+ + L-Lactaldehyde + NADH <=> (S)-Propane-1,2-diol + NAD+  (cytosol)
   Genes: k141_223_53 or k141_62_132

3. 1,3-propanediol dehydrogenase
   3-Hydroxypropanal + H+ + NADPH <=> 1,3-Propanediol + NADP+  (cytosol)
   Genes: k141_141_72

4. 2-dehydro-D-gluconate reductase (NADH)
   2-Dehydro-D-gluconate + H+ + NADH => D-Gluconate + NAD+  (cytosol)
   Genes: k141_94_10

5. 5-keto-D-gluconate 5-reductase
   D-Gluconate + NAD+ <=> 5-Dehydro-D-gluconate + H+ + NADH  (cytosol)
   Genes: k141_223_12 or k141_98_8

6. 5-dehydro-D-gluconate reductase, EC 1.1.1.69
   5-Dehydro-D-gluconate + H+ + NADPH => D-Gluconate + NADP+  (cytosol)
   Genes: k141_98_8

7. Gluconokinase, EC 2.7.1.12
   ATP + D-Gluconate => 6-Phospho-D-gluconate + ADP + H+  (cytosol)
   Genes: k141_223_77 or k141_226_46 or k141_98_6

8. Phosphogluconate phosphatase
   6-Phospho-D-gluconate + H2O => D-Gluconate + Phosphate  (cytosol)
   Genes: k141_233_33 or k141_25_2

9. L-idonate 5-dehydrogenase, EC 1.1.1.264, 1.1.1.366
   5-Dehydro-D-gluconate + H+ + NADH <=> L-Idonate + NAD+  (cytosol)
   Genes: k141_98_7

10. L-indonate 5-dehydrogenase (NADP), EC 1.1.1.264
   5-Dehydro-D-gluconate + H+ + NADPH => L-Idonate + NADP+  (cytosol)
   Genes: k141_98_7

11. 2-dehydro-D-gluconate reductase (NADPH), EC 1.1.1.215
   2-Dehydro-D-gluconate + H+ + NADPH => D-Gluconate + NADP+  (cytosol)
   Genes: k141_94_10

12. 2hh24dd hydratase
   2-Hydroxyhepta-2-4-dienedioate + H2O => 2,4-Dihydroxyhept-2-enedioate  (cytosol)
   Genes: k141_62_138

13. 2,4-dihydroxyhept-2-ene-1,7-dioic acid aldolase, EC 4.1.2.52
   2,4-Dihydroxyhept-2-enedioate => Pyruvate + Succinic semialdehyde  (cytosol)
   Genes: k141_176_133

14. 2-dehydro-3-deoxy-6-phosphogalactonate aldolase, EC 4.1.2.21, 4.1.2.55
   2-Dehydro-3-deoxy-D-galactonate 6-phosphate <=> Glyceraldehyde 3-phosphate + Pyruvate  (cytosol)
   Genes: k141_25_23

15. Glyceraldehyde-3-phosphate phosphatase
   Glyceraldehyde 3-phosphate + H2O => D-Glyceraldehyde + Phosphate  (cytosol)
   Genes: k141_175_70

16. Alcohol dehydrogenase (glycerol), EC 1.1.1.21, 1.1.1.72
   D-Glyceraldehyde + H+ + NADH <=> Glycerol + NAD+  (cytosol)
   Genes: k141_128_17 or k141_141_72 or k141_188_5 or k141_18_31 or k141_18_32 or k141_205_45 or k141_62_132 or k141_8_20

17. Glycerol dehydrogenase, EC 1.1.1.6
   Glycerol + NAD+ => Dihydroxyacetone + H+ + NADH  (cytosol)
   Genes: k141_123_19 or k141_99_23

18. Dihydroxyacetone phosphotransferase, EC 2.7.1.121
   Dihydroxyacetone + Phosphoenolpyruvate => Dihydroxyacetone phosphate + Pyruvate  (cytosol)
   Genes: (k141_205_3 and k141_205_4) or (k141_205_3 and k141_205_4 and k141_66_17) or (k141_205_2 and k141_205_3 and k141_205_4 and k141_66_16 and k141_66_17)

19. Alkaline phosphatase, EC 3.1.3.1, 3.1.3.2
   Dihydroxyacetone phosphate + H2O => Dihydroxyacetone + Phosphate  (cytosol)
   Genes: k141_233_33 or k141_62_112

20. L-fuculose 1-phosphate aldolase, EC 4.1.2.17
   L-Fuculose 1-phosphate <=> Dihydroxyacetone phosphate + L-Lactaldehyde  (cytosol)
   Genes: k141_223_52 or k141_233_77 or k141_98_75

21. Glycerol-3-phosphate dehydrogenase (NADP), EC 1.1.1.94
   Glycerol 3-phosphate + NADP+ <=> Dihydroxyacetone phosphate + H+ + NADPH  (cytosol)
   Genes: k141_97_15

22. Rhamnulose-1-phosphate aldolase, EC 4.1.2.19
   L-Rhamnulose 1-phosphate <=> Dihydroxyacetone phosphate + L-Lactaldehyde  (cytosol)
   Genes: k141_99_63 or k141_99_65

23. Tagatose-bisphosphate aldolase, EC 4.1.2.40
   D-Tagatose 1,6-biphosphate <=> Dihydroxyacetone phosphate + Glyceraldehyde 3-phosphate  (cytosol)
   Genes: k141_113_67 or (k141_113_60 and k141_113_67) or (k141_113_60 and k141_195_51)

24. Lactaldehyde dehydrogenase, EC 1.2.1.22
   H2O + L-Lactaldehyde + NAD+ => 2 H+ + L-Lactate + NADH  (cytosol)
   Genes: k141_173_47 or k141_18_31 or k141_203_7 or k141_27_60 or k141_62_174 or k141_83_16

25. Lacaldehyde reductase (S-propane-1,2-diol forming)
   H+ + L-Lactaldehyde + NADPH => (S)-Propane-1,2-diol + NADP+  (cytosol)
   Genes: k141_62_161

26. Methylisocitrate lyase, EC 4.1.3.30
   Methylisocitrate <=> Pyruvate + Succinate  (cytosol)
   Genes: k141_208_112 or k141_62_156

27. 3-oxoacid CoA-transferase (Succinyl-CoA: 3-methylbutanoate)
   3-Methylbutanoic acid + Succinyl-CoA <=> Isovaleryl-CoA + Succinate  (cytosol)
   Genes: k141_79_58

28. 3-Methylbutanoyl-CoA:(acceptor) 2,3-oxidoreductase, EC 1.3.8.4, 1.3.8.7, 1.3.99.10
   FAD + Isovaleryl-CoA <=> 3-Methylbut-2-enoyl-CoA + FADH2  (cytosol)
   Genes: k141_174_106

29. Propanoyl-CoA: succinate CoA-transferase, EC 2.8.3.1
   Propanoyl-CoA + Succinate => Propionate (n-C3:0) + Succinyl-CoA  (cytosol)
   Genes: k141_79_58

30. Acetate-CoA ligase (ADP-forming), EC 6.2.1.13
   ATP + CoA + Propionate (n-C3:0) => ADP + Phosphate + Propanoyl-CoA  (cytosol)
   Genes: k141_208_54 or k141_62_153

31. 2-methylcitrate synthase, EC 2.3.3.5
   H2O + Oxaloacetate + Propanoyl-CoA => 2-Methylcitrate + CoA + H+  (cytosol)
   Genes: k141_62_155

32. 2-methylcitrate dehydratase, EC 4.2.1.79
   2-Methylcitrate => Cis-2-Methylaconitate + H2O  (cytosol)
   Genes: k141_62_154

33. 2-methylisocitrate dehydratase, EC 4.2.1.99
   Cis-2-Methylaconitate + H2O <=> Methylisocitrate  (cytosol)
   Genes: k141_150_28 or k141_174_181 or k141_19_4

34. Propanoyl-CoA:NADP+ 2-oxidoreductase, EC 1.3.1.-, 1.3.1.84
   NADP+ + Propanoyl-CoA <=> H+ + NADPH + Propenoyl-CoA  (cytosol)
   Genes: k141_8_20

35. Phosphate acetyltransferase, EC 2.3.1.222, 2.3.1.8
   Phosphate + Propanoyl-CoA => CoA + Propanoyl phosphate  (cytosol)
   Genes: k141_176_79 or k141_27_52

36. Propionate kinase, EC 2.7.2.15
   ADP + Propanoyl phosphate <=> ATP + Propionate (n-C3:0)  (cytosol)
   Genes: k141_113_46 or k141_176_80 or k141_217_101

37. Methylmalonyl-CoA mutase
   Succinyl-CoA => (S)-Methylmalonyl-CoA  (cytosol)
   Genes: k141_79_54

38. Methylmalonyl-CoA decarboxylase, EC 4.1.1.41, 4.1.1.9
   H+ + (S)-Methylmalonyl-CoA => CO2 + Propanoyl-CoA  (cytosol)
   Genes: k141_79_57

39. Methylmalonyl-CoA epimerase, EC 5.1.99.1
   (R)-Methylmalonyl-CoA <=> (S)-Methylmalonyl-CoA  (cytosol)

40. Methylmalonyl-CoA mutase, EC 5.4.99.2
   Succinyl-CoA => (R)-Methylmalonyl-CoA  (cytosol)
   Genes: k141_79_54

41. Glycerol kinase, EC 2.7.1.30
   ATP + Glycerol => ADP + Glycerol 3-phosphate + H+  (cytosol)
   Genes: k141_223_49 or k141_223_77 or k141_99_42

42. Glycerol-3-phosphatase, EC 3.1.3.2, 3.1.3.21
   Glycerol 3-phosphate + H2O => Glycerol + Phosphate  (cytosol)
   Genes: k141_108_39 or k141_176_83 or k141_29_15

43. 3-hydroxycinnamate hydroxylase, EC 1.14.13.127
   3-hydroxycinnamic acid + H+ + NADH + O2 => 2,3-dihydroxicinnamic acid + H2O + NAD+  (cytosol)
   Genes: k141_62_141

44. 2,3-dihydroxycinnamate 1,2-dioxygenase, EC 1.13.11.16
   2,3-dihydroxicinnamic acid + O2 => H+ + 2-hydroxy-6-ketononatrienedioate  (cytosol)
   Genes: k141_62_140

45. 2-hydroxy-6-ketononotrienedioate hydrolase, EC 3.7.1.14
   H2O + 2-hydroxy-6-ketononatrienedioate => Fumarate + H+ + 2-Oxopent-4-enoate  (cytosol)
   Genes: k141_62_139

46. 2-oxopent-4-enoate hydratase, EC 4.2.1.80
   H2O + 2-Oxopent-4-enoate => 4-Hydroxy-2-oxopentanoate  (cytosol)
   Genes: k141_62_138

47. 4-hydroxy-2-oxopentanoate aldolase, EC 4.1.2.n4, 4.1.3.39
   4-Hydroxy-2-oxopentanoate => Acetaldehyde + Pyruvate  (cytosol)
   Genes: k141_62_136

48. Aldehyde dehydrogenase (acetaldehyde, NAD), EC 1.2.1.3, 1.2.1.5
   Acetaldehyde + H2O + NAD+ => Acetate + 2 H+ + NADH  (cytosol)
   Genes: k141_173_47 or k141_175_51 or k141_18_31 or k141_233_5 or k141_27_60 or k141_62_174 or k141_83_16

49. Aldehyde dehydrogenase (acetaldehyde, NADP), EC 1.2.1.-, 1.2.1.4, 1.2.1.5
   Acetaldehyde + H2O + NADP+ => Acetate + 2 H+ + NADPH  (cytosol)
   Genes: k141_141_66 or k141_141_72 or k141_18_31 or k141_27_60 or k141_62_174 or k141_62_5 or k141_83_16 or k141_98_5

50. 3-(3-hydroxy-phenyl)propionate hydroxylase, EC 1.14.13.127
   3-(3-hydroxy-phenyl)propionate + H+ + NADH + O2 => 3-(2,3-Dihydroxyphenyl)propanoate + H2O + NAD+  (cytosol)
   Genes: k141_62_141

51. 2,3-dihydroxypheylpropionate 1,2-dioxygenase, EC 1.13.11.16
   3-(2,3-Dihydroxyphenyl)propanoate + O2 => H+ + 2-Hydroxy-6-oxonona-2,4-diene-1,9-dioate  (cytosol)
   Genes: k141_62_140

52. 2-hydroxy-6-ketonona-2,4-dienedioic acid hydrolase, EC 3.7.1.14
   H2O + 2-Hydroxy-6-oxonona-2,4-diene-1,9-dioate => H+ + 2-Oxopent-4-enoate + Succinate  (cytosol)
   Genes: k141_62_139

53. Alpha-amylase
   1,4-alpha-D-glucan => Maltohexaose  (cytosol)
   Genes: k141_217_128

54. Amylomaltase (maltohexaose), EC 2.4.1.25
   Maltose + Maltohexaose => D-Glucose + Maltoheptaose  (cytosol)
   Genes: k141_36_12

55. Xylose isomerase, EC 5.3.1.5
   D-Glucose <=> D-Fructose  (cytosol)
   Genes: k141_18_6

56. Hexokinase (D-fructose:ATP), EC 2.7.1.1, 2.7.1.4
   ATP + D-Fructose => ADP + D-Fructose 6-phosphate + H+  (cytosol)
   Genes: k141_119_68 or k141_175_25 or k141_62_102 or k141_94_37

57. Allulose 6-phosphate epimerase, EC 5.1.3.-
   Allulose 6-phosphate <=> D-Fructose 6-phosphate  (cytosol)
   Genes: k141_208_36

58. D-fructose 6-phosphate phosphatase
   D-Fructose 6-phosphate + H2O => D-Fructose + Phosphate  (cytosol)
   Genes: k141_108_39 or k141_176_83 or k141_233_33 or k141_25_19 or k141_86_58

59. Mannitol-1-phosphate 5-dehydrogenase, EC 1.1.1.17
   D-Mannitol 1-phosphate + NAD+ <=> D-Fructose 6-phosphate + H+ + NADH  (cytosol)
   Genes: k141_97_6

60. Mannose-6-phosphate isomerase, EC 5.3.1.8
   D-Mannose 6-phosphate <=> D-Fructose 6-phosphate  (cytosol)
   Genes: k141_104_55 or k141_195_9

61. Sorbitol-6-phosphate dehydrogenase, EC 1.1.1.140
   NAD+ + D-Sorbitol 6-phosphate <=> D-Fructose 6-phosphate + H+ + NADH  (cytosol)
   Genes: k141_233_43

62. Maltodextrin glucosidase (maltoheptaose), EC 3.2.1.20
   H2O + Maltoheptaose => D-Glucose + Maltohexaose  (cytosol)
   Genes: k141_62_94 or k141_98_32

63. Maltodextrin glucosidase (maltohexaose), EC 3.2.1.20
   H2O + Maltohexaose => D-Glucose + Maltopentaose  (cytosol)
   Genes: k141_62_94 or k141_98_32

64. Amylomaltase (maltopentaose), EC 2.4.1.25
   Maltose + Maltopentaose => D-Glucose + Maltohexaose  (cytosol)
   Genes: k141_36_12

65. Maltodextrin phosphorylase (maltohexaose), EC 2.4.1.1
   Maltohexaose + Phosphate <=> D-Glucose 1-phosphate + Maltopentaose  (cytosol)
   Genes: k141_36_11

66. Maltodextrin phosphorylase (maltopentaose), EC 2.4.1.1
   Maltopentaose + Phosphate <=> D-Glucose 1-phosphate + Maltotetraose  (cytosol)
   Genes: k141_36_11

67. Maltodextrin phosphorylase (maltoheptaose), EC 2.4.1.1
   Maltoheptaose + Phosphate <=> D-Glucose 1-phosphate + Maltohexaose  (cytosol)
   Genes: k141_36_11

68. Phosphoglucomutase, EC 5.4.2.2, 5.4.2.5, 5.4.2.8
   D-Glucose 1-phosphate <=> D-Glucose 6-phosphate  (cytosol)
   Genes: k141_113_104 or k141_173_30 or k141_195_8 or k141_233_33 or k141_25_2 or k141_29_29 or k141_97_19

69. Fructoselysine phosphate deglycase
   Fructoselysine Phosphate + H2O <=> D-Glucose 6-phosphate + L-Lysine  (cytosol)
   Genes: k141_36_56

70. Alpha,alpha-trehalose-phosphate synthase (UDP-forming), EC 2.4.1.15
   D-Glucose 6-phosphate + UDPglucose => H+ + Alpha,alpha'-Trehalose 6-phosphate + UDP  (cytosol)
   Genes: k141_217_100

71. Trehalose-6-phosphate hydrolase, EC 3.2.1.122, 3.2.1.93
   H2O + Alpha,alpha'-Trehalose 6-phosphate => D-Glucose 6-phosphate + D-Glucose  (cytosol)
   Genes: k141_98_32

72. Trehalose-phosphatase, EC 3.1.3.12
   H2O + Alpha,alpha'-Trehalose 6-phosphate => Phosphate + Trehalose  (cytosol)
   Genes: k141_113_46 or k141_173_31 or k141_217_100 or k141_217_101

73. Maltose trehalose isomerase, EC 5.4.99.16
   Trehalose <=> Maltose  (cytosol)
   Genes: k141_18_13 or k141_98_32

74. Amylomaltase (maltotriose), EC 2.4.1.25
   Maltose + Maltotriose => D-Glucose + Maltotetraose  (cytosol)
   Genes: k141_36_12

75. Amylomaltase (maltotetraose), EC 2.4.1.25
   Maltose + Maltotetraose => D-Glucose + Maltopentaose  (cytosol)
   Genes: k141_36_12

76. Maltodextrin glucosidase (maltopentaose), EC 3.2.1.20, 3.2.1.74
   H2O + Maltopentaose => D-Glucose + Maltotetraose  (cytosol)
   Genes: k141_62_94 or k141_98_32

77. Maltodextrin glucosidase (maltotetraose)
   H2O + Maltotetraose => D-Glucose + Maltotriose  (cytosol)
   Genes: k141_62_94 or k141_98_32

78. Maltodextrin glucosidase (maltotriose), EC 3.2.1.20
   H2O + Maltotriose => D-Glucose + Maltose  (cytosol)
   Genes: k141_62_94 or k141_98_32

79. Alpha,alpha-trehalase, EC 3.2.1.28
   H2O + Trehalose => 2 D-Glucose  (cytosol)
   Genes: k141_205_1 or k141_94_44

80. TREP
   Phosphate + Trehalose => D-Glucose 1-phosphate + D-Glucose  (cytosol)
   Genes: k141_173_31

81. UDPglucose--hexose-1-phosphate uridylyltransferase, EC 2.7.7.12
   Alpha-D-Galactose 1-phosphate + UDPglucose <=> D-Glucose 1-phosphate + UDPgalactose  (cytosol)
   Genes: k141_19_17

82. UDPglucose 4-epimerase, EC 5.1.3.2
   UDPglucose <=> UDPgalactose  (cytosol)
   Genes: k141_19_16 or k141_86_24 or k141_97_25

83. Alpha-amylase (periplasm)
   1,4-alpha-D-glucan => Maltohexaose  (periplasm)
   Genes: k141_18_13

84. Arbutin 6-phosphate glucohydrolase, EC 3.2.1.86
   Arbutin 6-phosphate + H2O => D-Glucose 6-phosphate + Hydroquinone  (cytosol)
   Genes: k141_175_63 or k141_233_54 or k141_23_6 or k141_79_38 or (k141_175_63 and k141_79_38)

85. N-acetylmuramate 6-phosphate hydrolase, EC 4.2.1.126
   N-acetylmuramate 6-phosphate + H2O => N-Acetyl-D-glucosamine 6-phosphate + D-Lactate  (cytosol)
   Genes: k141_27_98

86. N-acetylglucosamine-6-phosphate deacetylase, EC 3.5.1.25
   N-Acetyl-D-glucosamine 6-phosphate + H2O => Acetate + D-Glucosamine 6-phosphate  (cytosol)
   Genes: k141_113_65 or k141_29_17

87. Glucosamine-6-phosphate deaminase, EC 3.5.99.6
   D-Glucosamine 6-phosphate + H2O => D-Fructose 6-phosphate + Ammonium  (cytosol)
   Genes: k141_113_71 or k141_29_18

88. N-acetylmannosamine 6-phosphate epimerase, EC 5.1.3.9
   N-Acetyl-D-mannosamine 6-phosphate <=> N-Acetyl-D-glucosamine 6-phosphate  (cytosol)
   Genes: k141_8_49

89. N-Acetylneuraminate lyase, EC 4.1.3.3
   N-Acetylneuraminate => N-Acetyl-D-mannosamine + Pyruvate  (cytosol)
   Genes: k141_8_47

90. N-acetyl-D-mannosamine kinase, EC 2.7.1.60
   N-Acetyl-D-mannosamine + ATP => N-Acetyl-D-mannosamine 6-phosphate + ADP + H+  (cytosol)
   Genes: k141_8_50

91. Adenosine hydrolase, EC 3.2.2.1, 3.2.2.7, 3.2.2.8
   Adenosine + H2O => Adenine + D-Ribose  (cytosol)
   Genes: k141_119_64 or k141_174_96 or k141_29_2

92. Ribokinase, EC 2.7.1.15
   ATP + D-Ribose => ADP + H+ + Alpha-D-Ribose 5-phosphate  (cytosol)
   Genes: k141_36_54 or k141_63_6 or k141_99_87

93. Phosphopentomutase, EC 5.4.2.2, 5.4.2.7
   Alpha-D-Ribose 1-phosphate <=> Alpha-D-Ribose 5-phosphate  (cytosol)
   Genes: k141_113_104 or k141_174_48 or k141_195_8 or k141_36_48

94. Ribose 5-phosphate phosphatase
   H2O + Alpha-D-Ribose 5-phosphate => Phosphate + D-Ribose  (cytosol)
   Genes: k141_108_39 or k141_176_83 or k141_233_33 or k141_25_19 or k141_29_15

95. Alcohol dehydrogenase (butanol), EC 1.1.1.-
   Butanol + NAD+ <=> Butanal + H+ + NADH  (cytosol)
   Genes: k141_18_32 or k141_205_45

96. Aldehyde dehydrogenase (butanal, NAD)
   Butanal + H2O + NAD+ => Butyrate (n-C4:0) + 2 H+ + NADH  (cytosol)
   Genes: k141_83_16

97. Acetyl-CoA:butyrate-CoA transferase, EC 2.8.3.8
   Acetyl-CoA + Butyrate (n-C4:0) => Acetate + Butanoyl-CoA  (cytosol)
   Genes: k141_119_122 and k141_119_123

98. Aldehyde dehydrogenase (phenylacetaldehyde, NAD), EC 1.2.1.39, 1.2.1.5
   H2O + NAD+ + Phenylacetaldehyde <=> 2 H+ + NADH + Phenylacetic acid  (cytosol)
   Genes: k141_173_47 or k141_175_51 or k141_18_31 or k141_27_60 or k141_62_174 or k141_83_16

99. Phenylacetate-CoA ligase, EC 6.2.1.30
   ATP + CoA + Phenylacetic acid => AMP + Phenylacetyl-CoA + Diphosphate  (cytosol)
   Genes: k141_83_29

100. Ring 1,2-phenylacetyl-CoA epoxidase (NADPH)
   H+ + NADPH + O2 + Phenylacetyl-CoA => H2O + NADP+ + Ring 1,2-epoxyphenylacetyl-CoA  (cytosol)
   Genes: k141_83_19 and k141_83_20 and k141_83_21 and k141_83_22 and k141_83_23

101. Ring 1,2-epoxyphenylacetyl-CoA isomerase (oxepin-CoA forming)
   Ring 1,2-epoxyphenylacetyl-CoA <=> 2-oxepin-2(3H)-ylideneacetyl-CoA  (cytosol)
   Genes: k141_83_25

102. Oxepin-CoA hydrolase/ 3-oxo-5,6-dehydrosuberyl-CoA semialdehyde dehydrogenase (NADP+)
   2-oxepin-2(3H)-ylideneacetyl-CoA + 2 H2O + NADP+ => 3-oxo-5,6-dehydrosuberyl-CoA + 2 H+ + NADPH  (cytosol)
   Genes: k141_83_18

103. 3-oxo-5,6-dehydrosuberyl-CoA thiolase, EC 2.3.1.223
   3-oxo-5,6-dehydrosuberyl-CoA + CoA => 2,3-dehydroadipyl-CoA + Acetyl-CoA  (cytosol)
   Genes: k141_83_25 and k141_83_28

104. 2,3-dehydroadipyl-CoA hydratase, EC 4.2.1.17
   2,3-dehydroadipyl-CoA + H2O <=> (3S)-3-Hydroxyadipyl-CoA  (cytosol)
   Genes: k141_176_36 or k141_83_24 or k141_86_76

105. 3-hydroxyadipyl-CoA dehydrogenase (NAD+), EC 1.1.1.157, 1.1.1.35
   (3S)-3-Hydroxyadipyl-CoA + NAD+ <=> H+ + NADH + 3-Oxoadipyl-CoA  (cytosol)
   Genes: k141_83_26

106. Acetyl-CoA:acetoacetyl-CoA transferase, EC 2.8.3.8, 2.8.3.9
   Acetoacetate + Acetyl-CoA => Acetoacetyl-CoA + Acetate  (cytosol)
   Genes: k141_175_104 or (k141_119_122 and k141_119_123)

107. Acetyl-CoA:hexanoate-CoA transferase, EC 2.8.3.8
   Acetyl-CoA + Hexanoate (n-C6:0) => Acetate + Hexanoyl-CoA (n-C6:0CoA)  (cytosol)
   Genes: k141_119_122 and k141_119_123

108. Phenylacetyl-CoA thioesterase
   H2O + Phenylacetyl-CoA => CoA + H+ + Phenylacetic acid  (cytosol)
   Genes: k141_83_27

109. Aldehyde dehydrogenase (propanal, NADP)
   H2O + NADP+ + Propanal => 2 H+ + NADPH + Propionate (n-C3:0)  (cytosol)
   Genes: k141_141_72 or k141_18_31 or k141_98_5

110. Allose kinase, EC 2.7.1.55
   D-Allose + ATP => ADP + D-Allose 6-phosphate + H+  (cytosol)
   Genes: k141_208_37

111. Allose 6-phosphate isomerase, EC 5.3.1.6
   D-Allose 6-phosphate <=> Allulose 6-phosphate  (cytosol)
   Genes: k141_208_31

112. Allantoate amidohydrolase, EC 3.5.3.9
   Allantoate + 2 H2O + 2 H+ => CO2 + 2 Ammonium + (-)-Ureidoglycolate  (cytosol)
   Genes: k141_22_17 or k141_22_18

113. Altronate hydrolase, EC 4.2.1.7
   D-Altronate => 2-Dehydro-3-deoxy-D-gluconate + H2O  (cytosol)
   Genes: k141_113_24

114. 2-dehydro-3-deoxygluconokinase, EC 2.7.1.178, 2.7.1.45
   2-Dehydro-3-deoxy-D-gluconate + ATP => 2-Dehydro-3-deoxy-D-gluconate 6-phosphate + ADP + H+  (cytosol)
   Genes: k141_195_55 or k141_63_6 or k141_94_37

115. L-fucose isomerase, EC 5.3.1.3
   D Arabinose <=> D-Ribulose  (cytosol)
   Genes: k141_223_50

116. L-arabinose isomerase, EC 5.3.1.4, 5.3.1.5
   L-Arabinose <=> L-Ribulose  (cytosol)
   Genes: k141_174_128

117. L-ribulokinase (L-ribulose), EC 2.7.1.16
   ATP + L-Ribulose => ADP + H+ + L-Ribulose 5-phosphate  (cytosol)
   Genes: k141_155_4 or k141_174_129

118. L-ribulose-phosphate 4-epimerase, EC 5.1.3.4
   L-Ribulose 5-phosphate <=> D-Xylulose 5-phosphate  (cytosol)
   Genes: k141_174_127 or k141_18_25 or k141_36_42 or k141_98_75

119. L-ascorbate 6-phosphate lactonase, EC 3.1.1.-
   L-ascorbate-6-phosphate + H2O => 3-keto-L-gulonate-6-phosphate + H+  (cytosol)
   Genes: k141_98_81

120. 3-keto-L-gulonate 6-phosphate decarboxylase, EC 4.1.1.85
   3-keto-L-gulonate-6-phosphate + H+ => CO2 + L-Xylulose 5-phosphate  (cytosol)
   Genes: k141_18_23 or k141_98_77

121. L-xylulose 5-phosphate 3-epimerase, EC 5.-.-.-, 5.1.3.22
   L-Xylulose 5-phosphate => L-Ribulose 5-phosphate  (cytosol)
   Genes: k141_18_24 or k141_98_76

122. 6-phospho-beta-glucosidase
   6-Phospho-beta-D-glucosyl-(1,4)-D-glucose + H2O => D-Glucose 6-phosphate + D-Glucose  (cytosol)
   Genes: k141_175_63 or k141_233_54 or k141_23_6 or k141_79_38

123. 3,5-cyclic-nucleotide phosphodiesterase
   Cyclic diguanosine monophosphate + H2O => 5-Phosphoguanylyl(3->5)guanosine + H+  (cytosol)
   Genes: k141_119_121 or k141_128_6 or k141_150_38 or k141_195_39 or k141_217_35 or k141_27_10 or k141_62_171 or k141_94_34 or k141_94_38

124. Cinnamate dioxygenase, EC 1.14.12.19
   Trans-Cinnamate + H+ + NADH + O2 => Cis-3-(3-carboxyethenyl)-3,5-cyclohexadiene-1,2-diol + NAD+  (cytosol)
   Genes: k141_188_10 and k141_188_11 and k141_188_12 and k141_188_8

125. 2,3-dihydroxycinnamate dehydrogenase, EC 1.3.1.87
   Cis-3-(3-carboxyethenyl)-3,5-cyclohexadiene-1,2-diol + NAD+ => 2,3-dihydroxicinnamic acid + H+ + NADH  (cytosol)
   Genes: k141_188_9

126. Cytidine hydrolase, EC 3.2.2.3, 3.2.2.8
   Cytidine + H2O => Cytosine + D-Ribose  (cytosol)
   Genes: k141_119_64 or k141_174_96 or k141_29_2

127. 2,3-diaminopropionate amonnia lyase, EC 4.3.1.15
   2,3-diaminopropionate + H2O + H+ => 2 Ammonium + Pyruvate  (cytosol)
   Genes: k141_79_8

128. Diacetylchitobiose-6-phosphate hydrolase
   Diacetylchitobiose-6-phosphate + H2O => N-Acetyl-D-glucosamine 6-phosphate + N-Acetyl-D-glucosamine  (cytosol)
   Genes: k141_175_63

129. 2,5-diketo-D-gluconate reductase
   2,5-diketo-D-gluconate + H+ + NADPH => 2-Dehydro-L-gulonate + NADP+  (cytosol)
   Genes: k141_141_73 or k141_76_2

130. 2-Dehydro-L-gulonate reductase to gluconate (NADH)
   2-Dehydro-L-gulonate + H+ + NADH => D-Gluconate + NAD+  (cytosol)
   Genes: k141_94_10

131. 2-Dehydro-L-gulonate reductase to gluconate (NADPH)
   2-Dehydro-L-gulonate + H+ + NADPH => D-Gluconate + NADP+  (cytosol)
   Genes: k141_94_10

132. 2-dehydro-L-gulonate reductase (NADH)
   2-Dehydro-L-gulonate + H+ + NADH => L-Idonate + NAD+  (cytosol)
   Genes: k141_94_10

133. 2-dehydro-L-gulonate reductase (NADPH)
   2-Dehydro-L-gulonate + H+ + NADPH => L-Idonate + NADP+  (cytosol)
   Genes: k141_94_10

134. 2,5-diketo-D-gluconate reductase (NADH)
   2,5-diketo-D-gluconate + H+ + NADH => 5-Dehydro-D-gluconate + NAD+  (cytosol)
   Genes: k141_94_10

135. 2,5-diketo-D-gluconate reductase (NADPH), EC 1.1.1.215
   2,5-diketo-D-gluconate + H+ + NADPH => 5-Dehydro-D-gluconate + NADP+  (cytosol)
   Genes: k141_94_10

136. Deoxyribokinase, EC 2.7.1.15
   ATP + Deoxyribose => 2-Deoxy-D-ribose 5-phosphate + ADP + H+  (cytosol)
   Genes: k141_36_54 or k141_63_6 or k141_99_87

137. Deoxyribose-phosphate aldolase, EC 4.1.2.4
   2-Deoxy-D-ribose 5-phosphate => Acetaldehyde + Glyceraldehyde 3-phosphate  (cytosol)
   Genes: k141_174_46

138. Phosphopentomutase 2 (deoxyribose), EC 5.4.2.7
   2-Deoxy-D-ribose 1-phosphate <=> 2-Deoxy-D-ribose 5-phosphate  (cytosol)
   Genes: k141_174_48

139. D(-)-tartrate dehydratase, EC 4.2.1.81
   D-tartrate => H2O + Oxaloacetate  (cytosol)
   Genes: k141_104_56 or k141_223_87 or k141_64_6

140. D-fructose 1-phosphate phosphatase
   D-Fructose 1-phosphate + H2O => D-Fructose + Phosphate  (cytosol)
   Genes: k141_108_39 or k141_176_83 or k141_233_33 or k141_25_19

141. L-fucose isomerase, EC 5.3.1.3
   L-Fucose <=> L-fuculose  (cytosol)
   Genes: k141_223_50

142. L-fuculokinase, EC 2.7.1.51
   ATP + L-fuculose => ADP + L-Fuculose 1-phosphate + H+  (cytosol)
   Genes: k141_223_49

143. Beta-fructofuranosidase, EC 3.2.1.26
   H2O + Sucrose 6-phosphate => D-Fructose + D-Glucose 6-phosphate  (cytosol)

144. Fructose-1-phosphate kinase, EC 2.7.1.56
   ATP + D-Fructose 1-phosphate => ADP + D-Fructose 1,6-bisphosphate + H+  (cytosol)
   Genes: k141_119_70 or k141_36_54

145. Fructoselysine 3-epimerase
   Psicoselysine <=> Fructoselysine  (cytosol)
   Genes: k141_36_55

146. Fructoselysine Kinase
   ATP + Fructoselysine => ADP + Fructoselysine Phosphate + H+  (cytosol)
   Genes: k141_36_54

147. Glycerol-2-phosphate phosphatase, EC 3.1.3.19
   Glycerol 2-phosphate + H2O => Glycerol + Phosphate  (cytosol)
   Genes: k141_188_17

148. Glycerol 2-phosphate phosphatase (periplasmic), EC 3.1.3.19
   Glycerol 2-phosphate + H2O => Glycerol + Phosphate  (periplasm)
   Genes: k141_208_68 or k141_62_112

149. Galactarate dehydratase, EC 4.2.1.42
   D-Galactarate => 5-Dehydro-4-deoxy-D-glucarate + H2O  (cytosol)
   Genes: k141_113_56 or k141_82_31

150. 5-dehydro-4-deoxyglucarate aldolase, EC 4.1.2.20
   5-Dehydro-4-deoxy-D-glucarate => 2-Hydroxy-3-oxopropanoate + Pyruvate  (cytosol)
   Genes: k141_113_54

151. Hydroxypyruvate isomerase, EC 5.3.1.22
   Hydroxypyruvate <=> 2-Hydroxy-3-oxopropanoate  (cytosol)
   Genes: k141_22_11 or k141_233_78

152. Tartronate semialdehyde reductase, EC 1.1.1.60
   2-Hydroxy-3-oxopropanoate + H+ + NADH <=> (R)-Glycerate + NAD+  (cytosol)
   Genes: k141_113_53 or k141_22_12

153. L-galactonate oxidoreductase, EC 1.1.1.
   L-Galactonate + NAD+ => H+ + NADH + D-Tagaturonate  (cytosol)
   Genes: k141_174_24

154. Glucuronate isomerase (D-galacturonate), EC 5.3.1.12
   D-Galacturonate <=> D-Tagaturonate  (cytosol)
   Genes: k141_113_25

155. Tagaturonate reductase, EC 1.1.1.58
   D-Altronate + NAD+ <=> H+ + NADH + D-Tagaturonate  (cytosol)
   Genes: k141_82_56

156. Galactonate dehydratase, EC 4.2.1.140, 4.2.1.6
   D-Galactonate => 2-Dehydro-3-deoxy-D-galactonate + H2O  (cytosol)
   Genes: k141_25_24

157. 2-dehydro-3-deoxygalactonokinase, EC 2.7.1.178, 2.7.1.58
   2-Dehydro-3-deoxy-D-galactonate + ATP => 2-Dehydro-3-deoxy-D-galactonate 6-phosphate + ADP + H+  (cytosol)
   Genes: k141_25_22

158. Aldose-1-epimerase, EC 5.1.3.3
   Beta D-Galactose => D-Galactose  (periplasm)
   Genes: k141_19_19

159. A-galactosidase (melibiose), EC 3.2.1.22
   H2O + Melibiose => D-Galactose + D-Glucose  (cytosol)
   Genes: k141_208_2 or k141_62_94

160. Galactokinase, EC 2.7.1.6
   ATP + D-Galactose <=> ADP + Alpha-D-Galactose 1-phosphate + H+  (cytosol)
   Genes: k141_195_5 or k141_19_18

161. Glucarate dehydratase, EC 4.2.1.40
   D-Glucarate => 5-Dehydro-4-deoxy-D-glucarate + H2O  (cytosol)
   Genes: k141_223_64 or k141_223_65

162. Galactitol-1-phosphate dehydrogenase, EC 1.1.1.251
   Galactitol 1-phosphate + NAD+ <=> H+ + NADH + D-Tagatose 6-phosphate  (cytosol)
   Genes: k141_195_45 or k141_208_73 or k141_82_32 or k141_97_23

163. Phosphofructokinase, EC 2.7.1.11, 2.7.1.144, 2.7.1.56
   ATP + D-Tagatose 6-phosphate => ADP + H+ + D-Tagatose 1,6-biphosphate  (cytosol)
   Genes: k141_113_60 or k141_175_74 or k141_36_54 or k141_99_52

164. Glycolate oxidase
   Glycolate + Ubiquinone-8 => Glyoxylate + Ubiquinol-8  (cytosol)
   Genes: k141_141_36 or (k141_141_34 and k141_141_35 and k141_141_36)

165. Glycolate oxidase
   Glycolate + Menaquinone 8 => Glyoxylate + Menaquinol 8  (cytosol)
   Genes: k141_141_36 or (k141_141_34 and k141_141_35 and k141_141_36)

166. Glycolate oxidase
   2-Demethylmenaquinone 8 + Glycolate => 2-Demethylmenaquinol 8 + Glyoxylate  (cytosol)
   Genes: k141_141_36 or (k141_141_34 and k141_141_35 and k141_141_36)

167. 3-phosphohydroxypyruvate phosphatase
   3-Phosphohydroxypyruvate + H2O => Hydroxypyruvate + Phosphate  (cytosol)
   Genes: k141_217_17

168. Hydroxypyruvate reductase (NADH), EC 1.1.1.26, 1.1.1.29, 1.1.1.81
   H+ + Hydroxypyruvate + NADH => (R)-Glycerate + NAD+  (cytosol)
   Genes: k141_21_17 or k141_79_49 or k141_83_11 or k141_94_10

169. Hydroxypyruvate reductase (NADPH), EC 1.1.1.79, 1.1.1.81
   H+ + Hydroxypyruvate + NADPH => (R)-Glycerate + NADP+  (cytosol)
   Genes: k141_21_17 or k141_79_49 or k141_94_10

170. Myo-Inositol:oxygen oxidoreductase, EC 1.13.99.1
   Myo-Inositol + O2 <=> D-Glucuronate + H2O + H+  (cytosol)
   Genes: k141_133_4

171. Glucuronate isomerase (D-glucuronate), EC 5.3.1.12
   D-Glucuronate <=> D-Fructuronate  (cytosol)
   Genes: k141_113_25

172. Mannonate oxidoreductase, EC 1.1.1.57
   D-Mannonate + NAD+ <=> D-Fructuronate + H+ + NADH  (cytosol)
   Genes: k141_143_25 or k141_82_34

173. B-galactosidase, EC 3.2.1.108, 3.2.1.23
   H2O + Lactose => D-Galactose + D-Glucose  (cytosol)
   Genes: k141_119_35 or k141_62_144

174. B-galactosidase, EC 3.2.1.108, 3.2.1.23
   H2O + Lactose => D-Galactose + D-Glucose  (periplasm)
   Genes: k141_119_35

175. Lyxose isomerase, EC 5.3.1.-
   L-Lyxose => L-Xylulose  (cytosol)
   Genes: k141_99_64

176. L-xylulokinase, EC 2.7.1.53
   ATP + L-Xylulose => ADP + H+ + L-Xylulose 5-phosphate  (cytosol)
   Genes: k141_174_129 or k141_18_22

177. Malate decarboxylating oxidoreductase (decarboxylating), EC 1.1.1.83
   D-Malate + NAD+ => CO2 + NADH + Pyruvate  (cytosol)
   Genes: k141_217_4

178. 2-O-alpha-mannosyl-6-phosphate-D-glycerate hydrolase, EC 3.2.1.170
   H2O + 2(alpha-D-Mannosyl-6-phosphate)-D-glycerate => (R)-Glycerate + D-Mannose 6-phosphate  (cytosol)
   Genes: k141_210_30

179. Mannose 6-phosphate phosphatase
   H2O + D-Mannose 6-phosphate => D-Mannose + Phosphate  (cytosol)
   Genes: k141_108_39 or k141_175_70 or k141_25_19 or k141_86_58

180. Hexokinase (D-mannose:ATP), EC 2.7.1.1, 2.7.1.7
   ATP + D-Mannose => ADP + H+ + D-Mannose 6-phosphate  (cytosol)
   Genes: k141_61_22 or k141_62_102

181. Phosphomannomutase, EC 5.4.2.8
   D-Mannose 1-phosphate <=> D-Mannose 6-phosphate  (cytosol)
   Genes: k141_113_104 or k141_195_8

182. 1-O-Methyl-Beta-D-glucuronidase
   H2O + 1-O-methyl-Beta-D-glucuronate => D-Glucuronate + Methanol  (cytosol)
   Genes: k141_104_50

183. Alcohol dehydrogenase (methanol), EC 1.1.1.244
   Methanol + NAD+ <=> Formaldehyde + H+ + NADH  (cytosol)
   Genes: k141_175_65 or k141_18_32 or k141_62_132

184. D-mannonate hydrolyase, EC 4.2.1.8
   D-Mannonate => 2-Dehydro-3-deoxy-D-gluconate + H2O  (cytosol)
   Genes: k141_143_24

185. 2-Oxobutanoate formate lyase, EC 2.3.1.54
   2-Oxobutanoate + CoA => Formate + Propanoyl-CoA  (cytosol)
   Genes: k141_194_31 or k141_48_86 or k141_99_17 or (k141_108_37 and k141_99_17) or (k141_113_45 and k141_48_85) or (k141_48_85 and k141_48_86) or (k141_194_31 and k141_48_85 and k141_48_86)

186. Formyl-CoA Transferase, EC 2.8.3.16
   Formyl-CoA(4-) + Oxalate <=> Formate + Oxalyl-CoA  (cytosol)
   Genes: k141_176_19

187. Oxalyl-CoA decarboxylase, EC 4.1.1.8
   H+ + Oxalyl-CoA => CO2 + Formyl-CoA(4-)  (cytosol)
   Genes: k141_176_20

188. Phytase (periplasm)
   6 H2O + Myo-Inositol hexakisphosphate => Myo-Inositol + 6 Phosphate  (periplasm)
   Genes: k141_48_163

189. Propane-1,2-diol:NADP+ 1-oxidoreductase, EC 1.1.1
   H+ + D-Lactaldehyde + NADPH => (R)-Propane-1,2-diol + NADP+  (cytosol)
   Genes: k141_141_73 or k141_62_161

190. Phenylpropanoate Dioxygenase, EC 1.14.12.19
   H+ + NADH + O2 + Phenylpropanoate => Cis-3-(3-carboxyethyl)-3,5-cyclohexadiene-1,2-diol + NAD+  (cytosol)
   Genes: k141_188_10 and k141_188_11 and k141_188_12 and k141_188_8

191. 2,3-dihydroxyphenylpropionate dehydrogenase, EC 1.3.1.87
   Cis-3-(3-carboxyethyl)-3,5-cyclohexadiene-1,2-diol + NAD+ => 3-(2,3-Dihydroxyphenyl)propanoate + H+ + NADH  (cytosol)
   Genes: k141_188_9

192. Ribose 5-phosphate phosphatase
   H2O + Alpha-D-Ribose 5-phosphate => Phosphate + D-Ribose  (periplasm)
   Genes: k141_208_68 or k141_62_112

193. L-rhamnose isomerase, EC 5.3.1.14
   L-Rhamnose <=> L-Rhamnulose  (cytosol)
   Genes: k141_99_64

194. Rhamnulokinase, EC 2.7.1.5
   ATP + L-Rhamnulose => ADP + H+ + L-Rhamnulose 1-phosphate  (cytosol)
   Genes: k141_99_63

195. Ribulose-5-Phosphate Phosphatase
   H2O + D-Ribulose 5-phosphate => Phosphate + D-Ribulose  (cytosol)
   Genes: k141_176_83

196. Sucrose hydrolyzing enzyme, EC 2.4.1.10, 2.4.1.4, 2.4.1.9, 3.2.1.10, 3.2.1.20, 3.2.1.26, 3.2.1.48
   H2O + Sucrose => D-Fructose + D-Glucose  (cytosol)
   Genes: k141_98_32

197. D Tagatose 1 phosphate kinase
   ATP + D-Tagatose-1-phosphate => ADP + 3 H+ + D-Tagatose 1,6-biphosphate  (cytosol)
   Genes: k141_175_74

198. L(+)-tartrate dehydratase, EC 4.2.1.32
   L-tartrate => H2O + Oxaloacetate  (cytosol)
   Genes: k141_37_22 and k141_37_23

199. Taurine dioxygenase, EC 1.14.11.17
   2-Oxoglutarate + O2 + Taurine => Aminoacetaldehyde + CO2 + H+ + Sulfite + Succinate  (cytosol)
   Genes: k141_62_124

200. Alpha,alpha-trehalase (periplasm), EC 3.2.1.28
   H2O + Trehalose => 2 D-Glucose  (periplasm)
   Genes: k141_205_1

201. UDP-N-acetyl-D-galactosamine pyrophosphohydrolase (periplasm), EC 3.6.1.45
   H2O + UDP-N-acetyl-D-galactosamine => N-Acetyl-D-galactosamine 1-phosphate + 2 H+ + UMP  (periplasm)
   Genes: k141_62_18

202. N-acetyl-D-galactosamine 1-phosphatase (periplasm), EC 3.1.3.10
   N-Acetyl-D-galactosamine 1-phosphate + H2O => N-Acetyl-D-galactosamine + Phosphate  (periplasm)

203. UDP-N-acetyl-D-glucosamine pyrophosphohydrolase (periplasm), EC 3.6.1.45
   H2O + UDP-N-acetyl-D-glucosamine => N-Acetyl-D-glucosamine 1-phosphate + 2 H+ + UMP  (periplasm)
   Genes: k141_62_18

204. UDPgalactose pyrophosphohydrolase, EC 3.6.1.45
   H2O + UDPgalactose => Alpha-D-Galactose 1-phosphate + 2 H+ + UMP  (periplasm)
   Genes: k141_62_18

205. D-galactose 1-phosphatase, EC 3.1.3.94
   Alpha-D-Galactose 1-phosphate + H2O => D-Galactose + Phosphate  (periplasm)
   Genes: k141_21_45

206. UDPglucose pyrophosphohydrolase, EC 3.6.1.45, 3.6.1.8, 3.6.1.9
   H2O + UDPglucose => D-Glucose 1-phosphate + 2 H+ + UMP  (periplasm)
   Genes: k141_62_18

207. UDP-D-glucuronate pyrophosphohydrolase (periplasm)
   H2O + UDP-D-glucuronate => D-Glucuronate 1-phosphate + 2 H+ + UMP  (periplasm)
   Genes: k141_62_18

208. Uridine hydrolase, EC 3.2.2.3
   H2O + Uridine => D-Ribose + Uracil  (cytosol)
   Genes: k141_119_64 or k141_174_96 or k141_29_2

209. Acyl-CoA dehydrogenase (pentanoyl-CoA)
   FAD + Pentanoyl-CoA <=> FADH2 + Pent-2-enoyl-CoA  (cytosol)
   Genes: k141_174_106 or k141_219_37

210. Xylose isomerase, EC 5.3.1.5
   D-Xylose <=> D-Xylulose  (cytosol)
   Genes: k141_18_6

211. Xylulokinase, EC 2.7.1.17
   ATP + D-Xylulose => ADP + H+ + D-Xylulose 5-phosphate  (cytosol)
   Genes: k141_174_129 or k141_18_5

212. Gamma-glutamyl-gamma aminobutyric acid dehydrogenase, EC 1.2.1.-
   Gamma-glutamyl-gamma-butyraldehyde + H2O + NADP+ <=> Gamma-glutamyl-gamma aminobutyric acid + 2 H+ + NADPH  (cytosol)
   Genes: k141_173_47

213. Gamma-glutamyl-gamma-aminobutyric acid hydrolase, EC 3.5.1.94
   Gamma-glutamyl-gamma aminobutyric acid + H2O => 4-Aminobutanoate + L-Glutamate  (cytosol)
   Genes: k141_173_49

214. Gamma glutamyl putrescine synthase, EC 6.3.1.11
   ATP + L-Glutamate + Putrescine => ADP + Gamma-glutamyl-putrescine + H+ + Phosphate  (cytosol)
   Genes: k141_173_50

215. Gamma glutamyl putrescine oxidase
   Gamma-glutamyl-putrescine + H2O + O2 => Gamma-glutamyl-gamma-butyraldehyde + Hydrogen peroxide + Ammonium  (cytosol)
   Genes: k141_173_46